# De Novo Triacylglycerol Biosynthesis TG(18:2(9Z,12Z)/22:0/24:0) (SMP0075573, PW076589)

Organism: Bos taurus
Category: Metabolic

## Steps
1. NADH + Dihydroxyacetone phosphate + Hydrogen Ion => NAD + Glycerol 3-phosphate; catalyst: Glycerol-3-phosphate dehydrogenase [NAD(+)], cytoplasmic (GPD1)
2. Linoleoyl-CoA + Glycerol 3-phosphate => Coenzyme A + LPA(18:2(9Z,12Z)/0:0); catalyst: Dihydroxyacetone phosphate acyltransferase (GNPAT)
3. Transport: LPA(18:2(9Z,12Z)/0:0) [Mitochondrial Outer Membrane] => LPA(18:2(9Z,12Z)/0:0) [Endoplasmic Reticulum Membrane]
4. LPA(18:2(9Z,12Z)/0:0) + Docosanoyl-CoA => Coenzyme A + PA(18:2(9Z,12Z)/22:0); catalyst: 1-acyl-sn-glycerol-3-phosphate acyltransferase alpha (AGPAT1)
5. Water + PA(18:2(9Z,12Z)/22:0) => DG(18:2(9Z,12Z)/22:0/0:0) + Phosphate; catalyst: Lipin 1 (LPIN1)
6. DG(18:2(9Z,12Z)/22:0/0:0) + Tetracosanoyl-CoA => Coenzyme A + TG(18:2(9Z,12Z)/22:0/24:0); catalyst: Diacylglycerol O-acyltransferase 1 (DGAT1)

## Linked pathways
Glycolysis via Dihydroxyacetone phosphate

## Proteins
Glycerol-3-phosphate dehydrogenase [NAD(+)], cytoplasmic (GPD1, Q5EA88); Dihydroxyacetone phosphate acyltransferase (GNPAT, A4IF87); Lipin 1 (LPIN1, E1BPE8); Diacylglycerol O-acyltransferase 1 (DGAT1, Q8MK44); 1-acyl-sn-glycerol-3-phosphate acyltransferase alpha (AGPAT1, Q95JH2)

## Metabolites
Coenzyme A; DG(18:2(9Z,12Z)/22:0/0:0); Dihydroxyacetone phosphate; Docosanoyl-CoA; Glycerol 3-phosphate; Hydrogen Ion; LPA(18:2(9Z,12Z)/0:0); Linoleoyl-CoA; NAD; NADH; PA(18:2(9Z,12Z)/22:0); Phosphate; TG(18:2(9Z,12Z)/22:0/24:0); Tetracosanoyl-CoA; Water

## Summary
A triglyceride (TG, triacylglycerol, TAG, or triacylglyceride) is an ester derived from glycerol and three fatty acids. Triglycerides are the main constituents of body fat in humans and other animals, as well as vegetable fat. They are also present in the blood to enable the bidirectional transference of adipose fat and blood glucose from the liver, and are a major component of human skin oils (Wikipedia). De novo biosynthesis of triglycerides is also known as the phosphatidic acid pathway, and it is mainly associated with the liver and adipose tissue. All membrane-localized enzymes are coloured dark green in the image. First, dihydroxyacetone phosphate (or glycerone phosphate) from glycolysis is used by the cytosolic enzyme glycerol-3-phosphate dehydrogenase [NAD(+)] to synthesize sn-glycerol 3-phosphate. Second, the mitochondrial outer membrane enzyme glycerol-3-phosphate acyltransferase esterifies an acyl-group to the sn-1 position of sn-glycerol 3-phosphate to form 1-acyl-sn-glycerol 3-phosphate (lysophosphatidic acid or LPA). The next three steps are localized to the endoplasmic reticulum membrane. The enzyme 1-acyl-sn-glycerol-3-phosphate acyltransferase converts LPA into phosphatidic acid (1,2-diacyl-sn-glycerol 3-phosphate) by esterifying an acyl-group to the sn-2 position of the glycerol backbone. Next, magnesium-dependent phosphatidate phosphatase catalyzes the conversion of phosphatidic acid into diacylglycerol. Last, the enzyme diacylglycerol O-acyltransferase synthesizes triacylglycerol from diacylglycerol and a fatty acyl-CoA.